Pathway: Pyruvate metabolism - Chlamydia trachomatis L2/434/Bu(i)
KEGG pathway ctli00620
Organism: Chlamydia trachomatis L2/434/Bu(i) (Prokaryotes > Bacteria > Chlamydiota > Chlamydia)
Derived from the reference map by orthology, which does not show that the pathway is active here.
Only part of this genome's gene assignments is listed here.
Class: Metabolism > Carbohydrate metabolism

Pyruvate oxidation, pyruvate => acetyl-CoA (module M00307, complete in this genome):
1) Pyruvate + Thiamin diphosphate => 2-(alpha-Hydroxyethyl)thiamine diphosphate. Pyruvate + Thiamin diphosphate <=> 2-(alpha-Hydroxyethyl)thiamine diphosphate + CO2 (R00014, EC 1.2.4.1). Catalysed by pyruvate dehydrogenase E1 component subunit alpha: CTLINITIAL_02605; pyruvate dehydrogenase E1 component subunit beta: CTLINITIAL_02610.
2) 2-(alpha-Hydroxyethyl)thiamine diphosphate + Enzyme N6-(lipoyl)lysine <=> [Dihydrolipoyllysine-residue acetyltransferase] S-acetyldihydrolipoyllysine + Thiamin diphosphate (R03270, EC 1.2.4.1). Catalysed by pyruvate dehydrogenase E1 component subunit alpha: CTLINITIAL_02605; pyruvate dehydrogenase E1 component subunit beta: CTLINITIAL_02610.
3) [Dihydrolipoyllysine-residue acetyltransferase] S-acetyldihydrolipoyllysine <=> Acetyl-CoA + Enzyme N6-(dihydrolipoyl)lysine. Acetyl-CoA + Enzyme N6-(dihydrolipoyl)lysine <=> CoA + [Dihydrolipoyllysine-residue acetyltransferase] S-acetyldihydrolipoyllysine (R02569, EC 2.3.1.12). Catalysed by pyruvate dehydrogenase E2 component (dihydrolipoyllysine-residue acetyltransferase): CTLINITIAL_02615.
* Alternative to steps 1-3: Pyruvate => Acetyl-CoA. Pyruvate + CoA + NAD+ <=> Acetyl-CoA + CO2 + NADH + H+ (R00209, EC 1.2.1.104). Catalysed by pyruvate dehydrogenase E1 component subunit alpha: CTLINITIAL_02605; pyruvate dehydrogenase E1 component subunit beta: CTLINITIAL_02610; dihydrolipoyl dehydrogenase: CTLINITIAL_04270; pyruvate dehydrogenase E2 component (dihydrolipoyllysine-residue acetyltransferase): CTLINITIAL_02615.
4) Enzyme N6-(dihydrolipoyl)lysine <=> Enzyme N6-(lipoyl)lysine. Enzyme N6-(dihydrolipoyl)lysine + NAD+ <=> Enzyme N6-(lipoyl)lysine + NADH + H+ (R07618, EC 1.8.1.4). Catalysed by dihydrolipoyl dehydrogenase: CTLINITIAL_04270.

Further reactions:
* Oxaloacetate <=> (S)-Malate. (S)-Malate + NAD+ <=> Oxaloacetate + NADH + H+ (R00342, EC 1.1.1.37). Catalysed by malate dehydrogenase: CTLINITIAL_03295.
* Phosphoenolpyruvate => Pyruvate. ATP + Pyruvate <=> ADP + Phosphoenolpyruvate (R00200, EC 2.7.1.40). Catalysed by pyruvate kinase: CTLINITIAL_03055.
* Acetyl-CoA => Malonyl-CoA. ATP + Acetyl-CoA + HCO3- <=> ADP + Orthophosphate + Malonyl-CoA (R00742, EC 6.4.1.2). Catalysed by acetyl-CoA carboxylase, biotin carboxylase subunit: CTLINITIAL_01995; acetyl-CoA carboxylase carboxyl transferase subunit alpha: CTLINITIAL_02710; acetyl-CoA carboxylase carboxyl transferase subunit beta: CTLINITIAL_02845; acetyl-CoA carboxylase biotin carboxyl carrier protein: CTLINITIAL_01990.
* Phosphoenolpyruvate => Pyruvate. Nucleoside triphosphate + Pyruvate <=> NDP + Phosphoenolpyruvate (R02320, EC 2.7.1.40). Catalysed by pyruvate kinase: CTLINITIAL_03055.
* Oxaloacetate <=> Phosphoenolpyruvate. GTP + Oxaloacetate <=> GDP + Phosphoenolpyruvate + CO2 (R00431, EC 4.1.1.32). Catalysed by phosphoenolpyruvate carboxykinase (GTP): CTLINITIAL_00420.
* Oxaloacetate <=> Phosphoenolpyruvate. ITP + Oxaloacetate <=> IDP + Phosphoenolpyruvate + CO2 (R00726, EC 4.1.1.32). Catalysed by phosphoenolpyruvate carboxykinase (GTP): CTLINITIAL_00420.

Modules complete in this genome:
* Pyruvate oxidation, pyruvate => acetyl-CoA (M00307)
